Benzoate degradation in Methanothermus fervidus (strain ATCC 43054 / DSM 2088 / JCM 10308 / V24 S)
Subsystem of Path2Models BMID000000140311, a genome-scale metabolic model of Methanothermus fervidus (strain ATCC 43054 / DSM 2088 / JCM 10308 / V24 S). It holds 3 reactions and 3 genes.
The model assigns no subsystems; reactions are grouped by the KEGG pathway of their KEGG reaction, so a group may be only a fragment of its pathway. Arrows are two-way because the pipeline did not curate directions.

1. Acetyl-CoA:acetyl-CoA C-acetyltransferase, EC 2.3.1.16, 2.3.1.9
   CoA + acetoacetyl-CoA(4-) <-> 2 acetyl-CoA(4-)  (intracellular)
   Genes: MFER_RS00420 [Mfer_0082]
   KEGG R00238

2. acetaldehyde:NAD+ oxidoreductase (CoA-acetylating), EC 1.2.1.10
   H(+) + NADH(2-) + acetyl-CoA(4-) <-> CoA + acetaldehyde + NAD(+)  (intracellular)
   Genes: MetaCyc_GC24_722_MONOMER
   KEGG R00228

3. 4-Carboxymuconolactone carboxy-lyase, EC 4.1.1.44
   H(+) + 2-(carboxylatomethyl)-5-oxo-2,5-dihydro-2-furoate(2-) <-> CO(2) + 5-oxo-4,5-dihydro-2-furylacetate  (intracellular)
   Genes: MetaCyc_GC24_849_MONOMER
   KEGG R03470

Genes: MFER_RS00420, MetaCyc_GC24_849_MONOMER, MetaCyc_GC24_722_MONOMER